AGORA2 Ruminiclostridium thermocellum DSM 2360: Sulfur metabolism
Organism: Ruminiclostridium thermocellum DSM 2360
3 reactions and 5 genes.

1. Sulfate adenyltransferase (SADT2), EC 2.7.7.4
   ATP + GTP + H2O + sulfate -> 5-adenylyl sulfate(2-) + GDP + phosphate + Diphosphate  (cytosol)
   Genes: LQRI_RS00625 and LQRI_RS00630

2. AMP,sulfite:thioredoxin-disulfide oxidoreductase(adenosine-5-phosphosulfate-forming) (PAAMOR), EC 1.8.4.10
   H2O + Phosphoadenosine phosphosulfate + Reduced thioredoxin -> AMP + 2 H+ + phosphate + Sulfite + Oxidized thioredoxin  (cytosol)
   Genes: LQRI_RS00620 and LQRI_RS00620

3. Thioredoxin reductase (EC 1.8.1.9) (TRDRr)
   H+ + NADPH + Oxidized thioredoxin <-> NADP+ + Reduced thioredoxin  (cytosol)
   Genes: LQRI_RS13315 or LQRI_RS13320